One subsystem of blankName (saracardoso/Metabolic_Models), a genome-scale metabolic model of Homo sapiens: 52 reactions and 48 genes.

- AKG + valine -> 3-methyl-2-oxobutyrate + glutamate in the cytosol. MAR03747 (EC 2.6.1.42), encoded by BCAT1. Closed in the default model.
- 3-methyl-2-oxobutyrate + H+ + NADH <-> NAD+ + 2-Hydroxy-Isovalerate in the cytosol. Formation of 2-Hydroxy-Isovalerate (EC 1.1.1.27), encoded by (LDHB and LDHA) or LDHB or LDHA or UEVLD or LDHC or LDHAL6A or LDHAL6B. PMID 1429566.
- AKG + isoleucine -> 2-oxo-3-methylvalerate + glutamate in the cytosol. MAR03777 (EC 2.6.1.42), encoded by BCAT1. Closed in the default model.
- 2-oxo-3-methylvalerate + H+ + NADH -> NAD+ + 2-Hydroxy-3-Methyl-Valerate in the cytosol. Formation of 2-Hydroxy-3-Methyl-Valerate (EC 1.1.1.27), encoded by (LDHB and LDHA) or LDHB or LDHA or UEVLD or LDHC or LDHAL6A or LDHAL6B. PMID 1429566. Closed in the default model.
- 2-methyl-3-oxopropanoate + H2O + NAD+ -> 2 H+ + methylmalonate + NADH in the cytosol. MAR04797 (EC 1.2.1.3), encoded by ALDH3A2 or ALDH2 or ALDH1B1 or ALDH9A1 or ALDH7A1. PMID 10947204, 10989432, 1527093, 16683190, 8120000, 8155713, 8634152, 9787093. Closed in the default model.
- AKG + leucine -> 4-methyl-2-oxopentanoate + glutamate in the cytosol. MAR06923 (EC 2.6.1.42, 2.6.1.6), encoded by BCAT1. Closed in the default model.
- 4-methyl-2-oxopentanoate + O2 -> beta-hydroxy-beta-methylbutyrate + CO2 in the cytosol. MAR06924 (EC 1.13.11.-), encoded by ALOXE3 or ALOX12B or IDO2. PMID 11027593, 11027593, 11027593, 11027593.
- 3-methylcrotonyl-CoA + ubiquinol <-> isovaleryl-CoA + ubiquinone in the mitochondria. MAR03769 (EC 1.3.8.4), encoded by IVD. PMID 3597357, 9214289.
- 3-methylcrotonyl-CoA + ATP + HCO3- -> 3-methylglutaconyl-CoA + ADP + H+ + Pi in the mitochondria. MAR03773 (EC 6.4.1.4), encoded by MCCC1 and MCCC2. PMID 11401427. Closed in the default model.
- 3-methylglutaconyl-CoA + H2O -> HMG-CoA in the mitochondria. MAR03775 (EC 4.2.1.18), encoded by AUH. PMID 3071703. Closed in the default model.
- 3-methylglutaconyl-CoA + H2O -> CoA + H+ + 3-Methyl-Glutaconate in the mitochondria. Formation of 3-Methyl-Glutaconate, no gene assigned. PMID 7603789. Closed in the default model.
- 2-methyl-3-oxopropanoate + H2O + O2 -> H+ + H2O2 + methylmalonate in the cytosol. MAR03790 (EC 1.2.3.1), encoded by AOX1. PMID 11569919, 16143537. Closed in the default model.
- glycine + phenylacetyl-CoA -> CoA + H+ + Phenylacetylglycine_phacgly in the cytosol. Glycine N-Acyltransferase, Phenylacetate (EC 2.3.1.13), no gene assigned. Closed in the default model.
- H2O + HMG-CoA -> CoA + H+ + 3-Hydroxy-3-Methyl-Glutarate in the cytosol. Formation of 3-Hydroxy-3-Methyl-Glutarate, no gene assigned. PMID 11755680, 20470824.
- H+ + NADPH + 3-Methyl-Glutaconate -> NADP+ + 3-Methyl-Glutarate in the cytosol. Formation of 3-Methyl-Glutarate, no gene assigned. PMID 20882351, 21050883. Closed in the default model.
- H2O + 3-Hydroxyisovaleryl Coenzyme A -> CoA + H+ + 3-Hydroxyisovaleric Acid in the mitochondria. Formation of 3-Hydroxy-Isovalerate, no gene assigned. PMID 4684367, 7116632. Closed in the default model.
- 2-methylacetoacetyl-CoA + CoA -> acetyl-CoA + propanoyl-CoA in the mitochondria. MAR03206 (EC 2.3.1.16), encoded by HADHA and HADHB and ACAA2. PMID 10064897, 1121274, 15043762, 2575092, 6378901, 7958339.
- acetyl-CoA + isoleucine -> CoA + H+ + Acetyl Isoleucine (Chemspider Id: 9964364) in the mitochondria. Acetylation of Isoleucine, no gene assigned. PMID 24816252. Closed in the default model.
- acetyl-CoA + leucine -> CoA + H+ + N-Acetylleucine in the mitochondria. Acetylation of Leucine, no gene assigned. PMID 24816252. Closed in the default model.
- ATP + HCO3- + propanoyl-CoA -> ADP + H+ + methylmalonyl-CoA + Pi in the mitochondria. MAR03208 (EC 6.4.1.3), encoded by PCCB and PCCA. PMID 2740237, 6765947.
- methylmalonyl-CoA -> (R)-methylmalonyl-CoA in the mitochondria. MAR03213 (EC 5.1.99.1), encoded by MCEE. PMID 11481338, 2862845, 3071715, 13934211, 11481338. Closed in the default model.
- (R)-methylmalonyl-CoA -> succinyl-CoA in the mitochondria. MAR03215 (EC 5.4.99.2), encoded by MMUT. PMID 2453061, 6124211, 9285782. Closed in the default model.
- H+ + methylmalonyl-CoA -> CO2 + propanoyl-CoA in the mitochondria. MAR08787 (EC 4.1.1.9), encoded by MLYCD. Closed in the default model.
- propanoyl-CoA + ubiquinone -> acrylyl-CoA + ubiquinol in the mitochondria. MAR03211 (EC 1.3.8.7), encoded by ACADM. PMID 10502673, 3597357, 4062874.
- AMP + H+ + propanoyl-CoA -> CoA + propinol adenylate in the mitochondria. MAR03796 (EC 6.2.1.1, 6.2.1.17), encoded by ACSS3 or ACSS2 or ACSS1. PMID 10843999, 1924964, 2009071, 2884217, 7341659. Closed in the default model.
- H2O + methylmalonyl-CoA <-> CoA + H+ + methylmalonate in the mitochondria. (S)-Methylmalonyl Coenzyme A Hydrolase (EC 3.1.2.17), no gene assigned. PMID 3071714, 6885824.
- CoA + H+ + methylmalonate -> (R)-methylmalonyl-CoA + H2O in the mitochondria. MAR03763 (EC 3.1.2.17, 1.2.1.18), encoded by ALDH6A1. PMID 3071714, 6885824. Closed in the default model.
- AKG + valine -> 3-methyl-2-oxobutyrate + glutamate in the mitochondria. MAR03744 (EC 2.6.1.42), encoded by BCAT2. PMID 12234469, 12504794, 8938168, 9681479, 974100. Closed in the default model.
- 3-methyl-2-oxobutyrate + CoA + NAD+ -> CO2 + isobutyryl-CoA + NADH in the mitochondria. MAR03748 (EC 1.2.1.25), encoded by BCKDHB and TMEM91 and BCKDHA.
- CoA + S-(2-methylpropanoyl)-dihydrolipoamide <-> dihydrolipoamide + isobutyryl-CoA in the mitochondria. MAR06417 (EC 2.3.1.168), encoded by DBT. PMID 9665099, 2699399, 9665099, 2699399.
- isobutyryl-CoA + ubiquinone -> methacrylyl-CoA + ubiquinol in the mitochondria. MAR03751 (EC 1.3.8.1, 1.3.99.12), encoded by ACADS or ACADSB. PMID 12855692, 6401712, 6874697, 3597357. Closed in the default model.
- H2O + methacrylyl-CoA -> 3-hydroxyisobutyryl-CoA in the mitochondria. MAR03753 (EC 4.2.1.17), encoded by HADHA and EHHADH and ECHS1. PMID 10671535, 12467702.
- 3-hydroxyisobutyryl-CoA + H2O -> 3-hydroxyisobutyrate + CoA + H+ in the mitochondria. MAR03755 (EC 3.1.2.4), encoded by HIBCH. PMID 11580916, 8188708.
- 3-hydroxyisobutyrate + NAD+ -> 2-methyl-3-oxopropanoate + H+ + NADH in the mitochondria. MAR03757 (EC 1.1.1.31, 1.1.1.35), encoded by HSD17B10 or HIBADH or HADH. PMID 10329704, 10989433, 16466957, 16794601, 6773478, 8313870, 8687463.
- 2-methyl-3-oxopropanoate + CoA + NAD+ -> (R)-methylmalonyl-CoA + H+ + NADH in the mitochondria. MAR03761 (EC 1.2.1.18), encoded by ALDH6A1. PMID 10989432, 2768248. Closed in the default model.
- 2-methyl-3-oxopropanoate + CoA + NAD+ -> CO2 + NADH + propanoyl-CoA in the mitochondria. MAR03795 (EC 1.2.1.27), encoded by ALDH6A1. PMID 10989432, 1527093, 2768248, 8120000. Closed in the default model.
- 2-methyl-3-oxopropanoate + glutamate <-> AKG + L-3-amino-isobutanoate in the mitochondria. MAR08088 (EC 2.6.1.22), encoded by ABAT.
- AKG + isoleucine -> 2-oxo-3-methylvalerate + glutamate in the mitochondria. MAR03778 (EC 2.6.1.42), encoded by BCAT2. PMID 12234469, 12504794, 8938168, 9681479, 974100. Closed in the default model.
- 2-oxo-3-methylvalerate + H+ + lipoamide -> CO2 + S-(2-methylbutanoyl)-dihydrolipoamide in the mitochondria. MAR06419 (EC 1.2.4.4), encoded by BCKDHB and TMEM91 and BCKDHA. PMID 11839747, 12387880, 15576032.
- CoA + S-(2-methylbutanoyl)-dihydrolipoamide -> 2-methylbutyryl-CoA + dihydrolipoamide in the mitochondria. MAR06420 (EC 2.3.1.168), encoded by DBT. PMID 1943690.
- 2-methylbutyryl-CoA + ubiquinone <-> tiglyl-CoA + ubiquinol in the mitochondria. MAR03783 (EC 1.3.8.1, 1.3.99.12), encoded by ACADS or ACADSB. PMID 6401712.
- H2O + tiglyl-CoA -> (S)-3-hydroxy-2-methylbutyryl-CoA in the mitochondria. MAR03785 (EC 4.2.1.17), encoded by HADHA and EHHADH and ECHS1. PMID 10671535, 12467702.
- (S)-3-hydroxy-2-methylbutyryl-CoA + NAD+ <-> 2-methylacetoacetyl-CoA + H+ + NADH in the mitochondria. MAR03823 (EC 1.1.1.178, 1.1.1.35), encoded by HSD17B10 or HADH. PMID 10329704, 7639524, 8687463.
- (S)-3-hydroxy-2-methylbutyryl-CoA + H2O -> CoA + H+ + 2-Methyl-3-Hydroxy-Butyrate in the mitochondria. Formation of 2-Methyl-3-Hydroxy-Butyrate, no gene assigned. PMID 10755375, 1861461, 8487503. Closed in the default model.
- 2-oxo-3-methylvalerate + CoA + NAD+ -> 2-methylbutyryl-CoA + CO2 + NADH in the mitochondria. MAR03780 (EC 1.2.1.25), encoded by BCKDHB and TMEM91 and BCKDHA.
- 2-methyl-3-oxopropanoate + glutamate -> AKG + D-3-amino-isobutanoate in the mitochondria. MAR03792 (EC 2.6.1.22, 2.6.1.40), encoded by AGXT2 or ABAT. PMID 5773299. Closed in the default model.
- AKG + leucine -> 4-methyl-2-oxopentanoate + glutamate in the mitochondria. MAR03765 (EC 2.6.1.42, 2.6.1.6), encoded by BCAT2. PMID 12234469, 12504794, 8938168, 9681479, 974100. Closed in the default model.
- 4-methyl-2-oxopentanoate + H+ + lipoamide -> CO2 + S-(3-methylbutanoyl)-dihydrolipoamide in the mitochondria. MAR06421 (EC 1.2.4.4), encoded by BCKDHB and TMEM91 and BCKDHA. PMID 11839747, 12387880, 15576032.
- CoA + S-(3-methylbutanoyl)-dihydrolipoamide -> dihydrolipoamide + isovaleryl-CoA in the mitochondria. MAR06422 (EC 2.3.1.168), encoded by DBT. PMID 1943690.
- 4-methyl-2-oxopentanoate + CoA + NAD+ -> CO2 + isovaleryl-CoA + NADH in the mitochondria. MAR03767 (EC 1.2.1.25), encoded by BCKDHB and TMEM91 and BCKDHA.
- 2-methyl-3-oxopropanoate + H2O + NAD+ -> 2 H+ + methylmalonate + NADH in the mitochondria. MAR03759 (EC 1.2.1.3, 1.2.3.1), encoded by ALDH3A2 or ALDH2 or ALDH1B1 or AOX1 or ALDH9A1 or ALDH7A1. PMID 10947204, 10989432, 1527093, 16683190, 8120000, 8155713, 8634152, 9787093. Closed in the default model.
- 3-methyl-2-oxobutyrate + H+ + lipoamide -> CO2 + S-(2-methylpropanoyl)-dihydrolipoamide in the mitochondria. MAR06416 (EC 1.2.4.4), encoded by BCKDHB and TMEM91 and BCKDHA. PMID 11839747, 12387880, 15576032.

Genes: HADHA, HADHB, ACAA2, PCCB, PCCA, ACADM, MCEE, MMUT, BCAT1, BCAT2, HSD17B10, HIBADH, HADH, ALDH6A1, ALDH3A2, ALDH2, ALDH1B1, ALDH9A1, ALDH7A1, DBT, BCKDHB, TMEM91, BCKDHA, ALOXE3, ALOX12B, IDO2, ABAT, MLYCD, ACADS, ACADSB, EHHADH, ECHS1, HIBCH, AOX1, IVD, MCCC1, MCCC2, AUH, AGXT2, ACSS3, ACSS2, ACSS1, LDHB, LDHA, UEVLD, LDHC, LDHAL6A, LDHAL6B

Subsystem: Valine, leucine, and isoleucine metabolism